Valine, leucine and isoleucine degradation in Staphylococcus aureus 08BA02176
Subsystem of 1229492.3 (emmamglass/PATHGENN), a genome-scale metabolic model of Staphylococcus aureus 08BA02176. It holds 14 reactions and 11 genes.
The model file names no subsystems; reactions are grouped by the subsystem or pathway that their identifiers have in BiGG, VMH, KEGG or MetaCyc, so a group may be only a fragment of its pathway.
Gene identifiers with a prefix, such as sud:ST398NM01_0181, appear to be sequence matches in KEGG and can belong to other species.

reaction | equation | compartment | EC | gene rule | PMID
rxn32720_c: (S)-Methylmalonate semialdehyde:NAD+ oxidoreductase | 3-Oxo-2-methylpropanoate + H2O + NAD <=> Methylmalonate + NADH + 2 H+ | cytosol | 1.2.1.3 | sud:ST398NM01_0181 or sud:ST398NM01_2164 or sar:SAR2013 | -
rxn35544_c: 3-Hydroxy-2-methylpropanoate:NAD+ oxidoreductase | (2R)-3-hydroxy-2-methylpropanoate + NAD <=> (2S)-2-methyl-3-oxopropanoate + NADH + H+ | cytosol | 1.1.1.31, 1.1.1.35 | rhj:HZY79_16025 | -
rxn02949_c: (S)-3-Hydroxyisobutyryl-CoA hydro-lyase | Methacrylyl-CoA + H2O <=> (S)-3-Hydroxyisobutyryl-CoA | cytosol | 4.2.1.17 | dex:HWD60_13890 | -
rxn35541_c: Enoyl-Coa Hydratase, 3-Hydroxyisovaleryl-Coa Forming | Dimethylacryloyl-CoA + H2O <=> 3-Hydroxyisovaleryl-CoA | cytosol | 4.2.1.17 | dex:HWD60_13890 | -
rxn37861_c: Unsaturated Acyl-Coa Hydratase | 2-methyl-3-hydroxy-butyryl-CoA <=> Tiglyl-CoA + H2O | cytosol | 4.2.1.17 | dex:HWD60_13890 | -
rxn33120_c: Acetyl-Coa C-Acyltransferase | 2-Methylacetoacetyl-CoA + CoA <=> Acetyl-CoA + Propionyl-CoA | cytosol | 2.3.1.16, 2.3.1.9 | sug:SAPIG0241 | -
rxn38055_c: Valine Transaminase | 2-Oxoglutarate + L-Valine <=> L-Glutamate + 3-Methyl-2-oxobutanoate | cytosol | 2.6.1.42, 2.6.1.6 | sue:SAOV_0589 | -
rxn38053_c: Isoleucine Transaminase | L-Isoleucine + 2-Oxoglutarate <=> L-Glutamate + 3MOP | cytosol | 2.6.1.42 | sue:SAOV_0589 | -
rxn38054_c: BRANCHED-CHAINAMINOTRANSFERLEU-RXN | L-Leucine + 2-Oxoglutarate <=> L-Glutamate + 4MOP | cytosol | 2.6.1.42, 2.6.1.6, 2.6.1.67 | sue:SAOV_0589 | -
rxn35554_c: 3-methyl-2-oxobutanoate dehydrogenase, 4-Methyl-2-oxopentanoate transforming | 4MOP + TPP + H+ <=> 3-Methyl-1-hydroxybutyl-TPP + CO2 | cytosol | 1.2.4.4 | sud:ST398NM01_1583 or sud:ST398NM01_1582 or sta:STHERM_c19760 | -
rxn35553_c: 3-methyl-2-oxobutanoate dehydrogenase, 3-Methyl-2-oxopentanoate transforming | 3MOP + TPP + H+ <=> 2-Methyl-1-hydroxybutyl-TPP + CO2 | cytosol | 1.2.4.4 | sud:ST398NM01_1583 or sud:ST398NM01_1582 or sta:STHERM_c19760 | -
rxn35549_c: 3-methyl-2-oxobutanoate dehydrogenase | TPP + H+ + 3-Methyl-2-oxobutanoate <=> CO2 + 2-Methyl-1-hydroxypropyl-TPP | cytosol | 1.2.4.4 | sud:ST398NM01_1583 or sud:ST398NM01_1582 or sta:STHERM_c19760 | -
rxn35551_c: 3-methyl-2-oxobutanoate dehydrogenase, 2-Methyl-1-hydroxypropyl-ThPP transforming | 2-Methyl-1-hydroxypropyl-TPP + Lipoamide <=> TPP + S-(2-Methylpropionyl)-dihydrolipoamide | cytosol | 1.2.4.4 | sud:ST398NM01_1583 or sud:ST398NM01_1582 or sta:STHERM_c19760 | -
rxn35538_c: Dihydrolipoyllysine-Residue (2-Methylpropanoyl)Transferase, Isobutyryl-Coa Forming | S-(2-Methylpropionyl)-dihydrolipoamide + CoA <=> Isobutyryl-CoA + Dihydrolipoamide | cytosol | 2.3.1.168 | sud:ST398NM01_1581 | -